GCM_P1_P5 (itsamit/GCM): Arginine and proline metabolism
Organism: an organism or community that the file does not name
47 reactions and 44 genes.
The model file names no subsystems; reactions are grouped by the subsystem or pathway that their identifiers have in BiGG, VMH, KEGG or MetaCyc, so a group may be only a fragment of its pathway.

1. Creatinine iminohydrolase (rxn02090_c0bsp), EC 3.5.4.1, 3.5.4.21
   Creatinine + H2O + H+ ⇌ N-Methylhydantoin + NH3  (c0bsp)
   Genes: fig|6666666.1000596.peg.1406

2. 1-Pyrroline-4-hydroxy-2-carboxylate aminohydrolase (decyclizing) (rxn01635_c0bsp), EC 3.5.4.22
   2,5-Dioxopentanoate + NH3 → 1-Pyrroline-4-hydroxy-2-carboxylate + H2O + H+  (c0bsp)
   Genes: fig|6666666.1000596.peg.1408

3. gamma-glutamyl-gamma aminobutyric acid dehydrogenase (rxn05127_c0bsp), EC 1.2.1.-
   gamma-glutamyl-gamma-butyraldehyde + H2O + NADP → gamma-Glutamyl-GABA + NADPH + 2 H+  (c0bsp)
   Genes: fig|6666666.1000596.peg.622

4. 4-Guanidinobutanamide amidohydrolase (rxn02275_c0bsp), EC 3.5.1.4
   4-Guanidinobutanamide + H2O → 4-Guanidinobutanoate + NH3  (c0bsp)
   Genes: fig|6666666.1000596.peg.2064

5. L Arginine 4 aminobutanoate amidinotransferase (rxn01461_c0bsp), EC 2.1.4.1
   L-Arginine + GABA ⇌ Ornithine + 4-Guanidinobutanoate  (c0bsp)
   Genes: fig|6666666.1000596.peg.3667

6. L ornithine carboxy lyase putrescine forming (rxn00470_c0bsp), EC 4.1.1.17
   Ornithine + H+ → CO2 + Putrescine  (c0bsp)
   Genes: fig|6666666.1000596.peg.1762

7. L ornithine ammonia lyase cyclizing L proline forming (rxn00471_c0bsp), EC 4.3.1.12
   Ornithine → NH3 + L-Proline  (c0bsp)
   Genes: fig|6666666.1000596.peg.734 or fig|6666666.1000596.peg.3725

8. L-Proline:NADP+ 5-oxidoreductase (rxn00931_c0bsp), EC 1.5.1.2
   NADP + L-Proline ⇌ NADPH + 2 H+ + 1-Pyrroline-5-carboxylate  (c0bsp)
   Genes: fig|6666666.1000596.peg.3244 or fig|6666666.1000596.peg.2208

9. L-Proline:NAD+ 5-oxidoreductase (rxn00929_c0bsp), EC 1.5.1.2
   NAD + L-Proline ⇌ NADH + 2 H+ + 1-Pyrroline-5-carboxylate  (c0bsp)
   Genes: fig|6666666.1000596.peg.3244

10. N2-Acetyl-L-ornithine amidohydrolase (rxn00469_c0bsp), EC 3.5.1.14, 3.5.1.16
   H2O + N-Acetylornithine ⇌ Acetate + Ornithine  (c0bsp)
   Genes: fig|6666666.1000596.peg.4586

11. L-Ornithine:2-oxo-acid aminotransferase (rxn00467_c0bsp), EC 2.6.1.13
   2-Oxoglutarate + Ornithine ⇌ L-Glutamate + L-Glutamate5-semialdehyde  (c0bsp)
   Genes: fig|6666666.1000596.peg.4600

12. ATP:L-glutamate 5-phosphotransferase (rxn00179_c0bsp), EC 2.7.2.11
   L-Glutamate + ATP ⇌ L-Glutamyl + ADP  (c0bsp)
   Genes: fig|6666666.1000596.peg.3242

13. L glutamate 5 semialdehyde NADP plus 5 oxidoreductase phosphorylating (rxn02373_c0bsp), EC 1.2.1.41
   NADPH + H+ + L-Glutamyl → NADP + Phosphate + L-Glutamate5-semialdehyde  (c0bsp)
   Genes: fig|6666666.1000596.peg.3243

14. L-glutamate 5-semialdehyde dehydratase (spontaneous) (rxn02374_c0bsp)
   L-Glutamate5-semialdehyde → 1-Pyrroline-5-carboxylate + H2O + H+  (c0bsp)
   Genes: unknown gene

15. L-Glutamate 5-semialdehyde:NAD+ oxidoreductase (rxn00183_c0bsp), EC 1.2.1.88, 1.5.1.12
   H2O + NAD + L-Glutamate5-semialdehyde → NADH + L-Glutamate + 2 H+  (c0bsp)
   Genes: fig|6666666.1000596.peg.4479

16. Carbamoyl-phosphate:L-ornithine carbamoyltransferase (rxn01019_c0bsp), EC 2.1.3.3
   Ornithine + Carbamoylphosphate → Phosphate + H+ + Citrulline  (c0bsp)
   Genes: fig|6666666.1000596.peg.3460

17. L arginine carboxy lyase agmatine forming (rxn00405_c0bsp), EC 4.1.1.19
   L-Arginine + H+ → Agmatine + CO2  (c0bsp)
   Genes: fig|6666666.1000596.peg.315

18. Agmatine amidinohydrolase (rxn00858_c0bsp), EC 3.5.3.11
   H2O + Agmatine → Urea + Putrescine  (c0bsp)
   Genes: fig|6666666.1000596.peg.3686

19. L-Arginine amidinohydrolase (rxn00394_c0bsp), EC 3.5.3.1
   H2O + L-Arginine → Ornithine + Urea  (c0bsp)
   Genes: fig|6666666.1000596.peg.4203

20. carbamoyl-phosphate:N2-acetyl-L-ornithine carbamoyltransferase (rxn05012_c0bsp), EC 2.1.3.9
   N-Acetylornithine + Carbamoylphosphate → N-Acetyl-L-citrulline + Phosphate + H+  (c0bsp)
   Genes: fig|6666666.1000596.peg.4716

21. 4-Aminobutyraldehyde:NAD+ oxidoreductase (rxn01459_c0bsp), EC 1.2.1.3
   4-Aminobutanal + H2O + NADP → NADPH + 2 H+ + GABA  (c0bsp)
   Genes: fig|6666666.1000596.peg.2587 or fig|6666666.1000596.peg.1037 or fig|6666666.1000596.peg.3721

22. 4-aminobutanal:NAD+ 1-oxidoreductase (rxn01851_c0bsp), EC 1.2.1.-, 1.2.1.19, 1.2.1.3
   H2O + NAD + 4-Aminobutanal → NADH + 2 H+ + GABA  (c0bsp)
   Genes: fig|6666666.1000596.peg.2587 or fig|6666666.1000596.peg.1037 or fig|6666666.1000596.peg.3721 or fig|6666666.1000596.peg.622

23. rxn05126 (rxn05126_c0bsp), EC 1.2.1.-
   H2O + NAD + gamma-glutamyl-gamma-butyraldehyde → NADH + 2 H+ + gamma-Glutamyl-GABA  (c0bsp)
   Genes: fig|6666666.1000596.peg.622

24. N acetyl L glutamate 5 semialdehyde NADP plus 5 oxidoreductase phosphrylating (rxn02465_c0bsp), EC 1.2.1.38
   n-acetylglutamyl-phosphate + NADPH + H+ → 2-Acetamido-5-oxopentanoate + NADP + Phosphate  (c0bsp)
   Genes: fig|6666666.1000596.peg.3465

25. Urea-1-carboxylate amidohydrolase (rxn00002_c0bsp), EC 3.5.1.54
   H2O + 3 H+ + Allophanate → 2 CO2 + 2 NH3  (c0bsp)
   Genes: fig|6666666.1000596.peg.4312 and fig|6666666.1000596.peg.4313

26. Creatinine iminohydrolase (rxn02090_c0ml), EC 3.5.4.1, 3.5.4.21
   Creatinine + H2O + H+ ⇌ N-Methylhydantoin + NH3  (c0ml)
   Genes: fig|6666666.1000594.peg.2214

27. 1-Pyrroline-4-hydroxy-2-carboxylate aminohydrolase (decyclizing) (rxn01635_c0ml), EC 3.5.4.22
   2,5-Dioxopentanoate + NH3 → 1-Pyrroline-4-hydroxy-2-carboxylate + H2O + H+  (c0ml)
   Genes: fig|6666666.1000594.peg.2216

28. gamma-glutamyl-gamma aminobutyric acid dehydrogenase (rxn05127_c0ml), EC 1.2.1.-
   gamma-glutamyl-gamma-butyraldehyde + H2O + NADP → gamma-Glutamyl-GABA + NADPH + 2 H+  (c0ml)
   Genes: fig|6666666.1000594.peg.1523

29. L-Proline:NADP+ 5-oxidoreductase (rxn00931_c0ml), EC 1.5.1.2
   NADP + L-Proline ⇌ NADPH + 2 H+ + 1-Pyrroline-5-carboxylate  (c0ml)
   Genes: fig|6666666.1000594.peg.1466

30. L-Proline:NAD+ 5-oxidoreductase (rxn00929_c0ml), EC 1.5.1.2
   NAD + L-Proline ⇌ NADH + 2 H+ + 1-Pyrroline-5-carboxylate  (c0ml)
   Genes: fig|6666666.1000594.peg.1466

31. carbamoyl-phosphate:N2-acetyl-L-ornithine carbamoyltransferase (rxn05012_c0ml), EC 2.1.3.9
   Carbamoylphosphate + N-Acetylornithine → N-Acetyl-L-citrulline + Phosphate + H+  (c0ml)
   Genes: fig|6666666.1000594.peg.2144

32. N2-Acetyl-L-ornithine amidohydrolase (rxn00469_c0ml), EC 3.5.1.14, 3.5.1.16
   H2O + N-Acetylornithine ⇌ Acetate + Ornithine  (c0ml)
   Genes: fig|6666666.1000594.peg.966

33. N2-Acetyl-L-ornithine:L-glutamate N-acetyltransferase (rxn01636_c0ml), EC 2.3.1.35
   N-Acetylornithine + L-Glutamate ⇌ Ornithine + N-Acetyl-L-glutamate  (c0ml)
   Genes: fig|6666666.1000594.peg.1839

34. L ornithine carboxy lyase putrescine forming (rxn00470_c0ml), EC 4.1.1.17
   Ornithine + H+ → Putrescine + CO2  (c0ml)
   Genes: fig|6666666.1000594.peg.70

35. L Arginine 4 aminobutanoate amidinotransferase (rxn01461_c0ml), EC 2.1.4.1
   L-Arginine + GABA ⇌ 4-Guanidinobutanoate + Ornithine  (c0ml)
   Genes: fig|6666666.1000594.peg.2145

36. Carbamoyl-phosphate:L-ornithine carbamoyltransferase (rxn01019_c0ml), EC 2.1.3.3
   Ornithine + Carbamoylphosphate → Phosphate + H+ + Citrulline  (c0ml)
   Genes: fig|6666666.1000594.peg.1842

37. 4-Aminobutyraldehyde:NAD+ oxidoreductase (rxn01459_c0ml), EC 1.2.1.3
   4-Aminobutanal + H2O + NADP → NADPH + 2 H+ + GABA  (c0ml)
   Genes: fig|6666666.1000594.peg.1046 or fig|6666666.1000594.peg.765

38. 4-aminobutanal:NAD+ 1-oxidoreductase (rxn01851_c0ml), EC 1.2.1.-, 1.2.1.19, 1.2.1.3
   H2O + NAD + 4-Aminobutanal → NADH + 2 H+ + GABA  (c0ml)
   Genes: fig|6666666.1000594.peg.1046 or fig|6666666.1000594.peg.765 or fig|6666666.1000594.peg.1523

39. rxn05126 (rxn05126_c0ml), EC 1.2.1.-
   H2O + NAD + gamma-glutamyl-gamma-butyraldehyde → NADH + 2 H+ + gamma-Glutamyl-GABA  (c0ml)
   Genes: fig|6666666.1000594.peg.1523

40. N acetyl L glutamate 5 semialdehyde NADP plus 5 oxidoreductase phosphrylating (rxn02465_c0ml), EC 1.2.1.38
   n-acetylglutamyl-phosphate + NADPH + H+ → 2-Acetamido-5-oxopentanoate + NADP + Phosphate  (c0ml)
   Genes: fig|6666666.1000594.peg.1838

41. Urea-1-carboxylate amidohydrolase (rxn00002_c0ml), EC 3.5.1.54
   H2O + 3 H+ + Allophanate → 2 CO2 + 2 NH3  (c0ml)
   Genes: (fig|6666666.1000594.peg.1352 or fig|6666666.1000594.peg.1351) and unknown gene

42. ATP:L-glutamate 5-phosphotransferase (rxn00179_c0ml), EC 2.7.2.11
   L-Glutamate + ATP ⇌ L-Glutamyl + ADP  (c0ml)
   Genes: fig|6666666.1000594.peg.2284

43. L glutamate 5 semialdehyde NADP plus 5 oxidoreductase phosphorylating (rxn02373_c0ml), EC 1.2.1.41
   NADPH + H+ + L-Glutamyl → NADP + Phosphate + L-Glutamate5-semialdehyde  (c0ml)
   Genes: fig|6666666.1000594.peg.2283

44. L-glutamate 5-semialdehyde dehydratase (spontaneous) (rxn02374_c0ml)
   L-Glutamate5-semialdehyde → 1-Pyrroline-5-carboxylate + H2O + H+  (c0ml)
   Genes: unknown gene

45. L-Glutamate 5-semialdehyde:NAD+ oxidoreductase (rxn00183_c0ml), EC 1.2.1.88, 1.5.1.12
   H2O + NAD + L-Glutamate5-semialdehyde → NADH + L-Glutamate + 2 H+  (c0ml)
   Genes: fig|6666666.1000594.peg.1332

46. Acetyl-CoA:L-glutamate N-acetyltransferase (rxn00192_c0ml), EC 2.3.1.1
   Acetyl-CoA + L-Glutamate → N-Acetyl-L-glutamate + CoA + H+  (c0ml)
   Genes: fig|6666666.1000594.peg.1839

47. L-Ornithine:2-oxo-acid aminotransferase (rxn00467_c0ml), EC 2.6.1.13
   L-Glutamate5-semialdehyde + L-Glutamate → 2-Oxoglutarate + Ornithine  (c0ml)
   Genes: unknown gene